A KEGG organism pathway
Organism: Corynebacterium glutamicum R (Prokaryotes > Bacteria > Actinomycetota > Corynebacterium)
Derived from the reference map by orthology, which does not show that the pathway is active here.

Reactions:
* UDP-glucose <=> UDP-glucuronate. UDP-glucose + H2O + 2 NAD+ <=> UDP-glucuronate + 2 NADH + 2 H+ (R00286, EC 1.1.1.22). Catalysed by UDPglucose 6-dehydrogenase: cgR_0673, cgR_2736.
* D-Xylulose <=> D-Xylulose 5-phosphate. ATP + D-Xylulose <=> ADP + D-Xylulose 5-phosphate (R01639, EC 2.7.1.17). Catalysed by xylulokinase: cgR_0188.
* D-Glucose 1-phosphate => UDP-glucose. UTP + D-Glucose 1-phosphate <=> Diphosphate + UDP-glucose (R00289, EC 2.7.7.9). Catalysed by UTP--glucose-1-phosphate uridylyltransferase: cgR_0440, cgR_0995.
* D-Glucuronate <=> D-Fructuronate (R01482, EC 5.3.1.12). Catalysed by glucuronate isomerase: cgR_2394.
* D-Fructuronate <=> D-Mannonate. D-Mannonate + NAD+ <=> D-Fructuronate + NADH + H+ (R02454, EC 1.1.1.57). Catalysed by fructuronate reductase: cgR_2395.
* D-Galacturonate <=> D-Tagaturonate (R01983, EC 5.3.1.12). Catalysed by glucuronate isomerase: cgR_2394.
* 2,5-Dioxopentanoate => 2-Oxoglutarate. 2,5-Dioxopentanoate + NADP+ + H2O <=> 2-Oxoglutarate + NADPH + H+ (R00264, EC 1.2.1.26). Catalysed by 2,5-dioxopentanoate dehydrogenase: cgR_0525.
* D-Ribulose 5-phosphate <=> D-Xylulose 5-phosphate (R01529, EC 5.1.3.1). Catalysed by ribulose-phosphate 3-epimerase: cgR_1646.

This pathway is Pentose and glucuronate interconversions - Corynebacterium glutamicum R.
KEGG pathway cgt00040
Class: Metabolism > Carbohydrate metabolism
